bin23.mdl (vicru93/Community-scale-metabolic-modelling-in-AD): cyanophycin metabolism
Organism: an organism or community that the file does not name
3 reactions and 1 gene.
The model file names no subsystems; reactions are grouped by the subsystem or pathway that their identifiers have in BiGG, VMH, KEGG or MetaCyc, so a group may be only a fragment of its pathway.

- ATP + L-Aspartate + [L-4-(L-arginin-2-N-yl)aspartate]3 -> ADP + Phosphate + H+ + cyanophycin primer-L-aspartate in the cytosol. [c0] (EC 6.3.2.29), encoded by bin23_SPAdes_re-assembly_contigs.fa_assembly.RAST.CDS.211.
- ATP + L-Arginine + cyanophycin primer-L-aspartate <-> ADP + Phosphate + [L-4-(L-arginin-2-N-yl)aspartic acid]n in the cytosol. [c0] (EC 6.3.2.30), encoded by bin23_SPAdes_re-assembly_contigs.fa_assembly.RAST.CDS.211.
- ATP + L-Aspartate + [L-4-(L-arginin-2-N-yl)aspartic acid]n <-> ADP + Phosphate + Cyanophycin-aspartate in the cytosol. CphA (ambiguous) (EC 6.3.2.29), encoded by bin23_SPAdes_re-assembly_contigs.fa_assembly.RAST.CDS.211.